Cofactor and Prosthetic Group Biosynthesis in an organism or community that the file does not name
Subsystem of NT5011 (franciscozorrilla/melanie_screen_GEMs), a genome-scale metabolic model of an organism or community that the file does not name. It holds 109 reactions and 80 genes.
The model file names no subsystems; reactions are grouped by the subsystem or pathway that their identifiers have in BiGG, VMH, KEGG or MetaCyc, so a group may be only a fragment of its pathway.

- Chorismate + L-Glutamine → 4-amino-4-deoxychorismate + L-Glutamate in the cytosol. 4-amino-4-deoxychorismate synthase (EC 2.6.1.85), encoded by NZ_LR027880_1_1542.
- 4-amino-4-deoxychorismate → 4-Aminobenzoate + H+ + Pyruvate in the cytosol. 4-aminobenzoate synthase (EC 4.1.3.38), no gene assigned.
- 4-Aminobenzoate + 6-hydroxymethyl-dihydropterin pyrophosphate → Dihydropteroate + Diphosphate in the cytosol. Dihydropteroate synthase (EC 2.5.1.15), no gene assigned.
- ATP + Dihydropteroate + L-Glutamate → ADP + 7,8-Dihydrofolate + H+ + Phosphate in the cytosol. Dihydrofolate synthase (EC 6.3.2.17), encoded by NZ_LR027880_1_1220.
- 7,8-Dihydrofolate + H+ + NADPH ⇌ NADP+ + 5,6,7,8-Tetrahydrofolate in the cytosol. Dihydrofolate reductase (EC 1.5.1.3), encoded by NZ_LR027880_1_916.
- Glyceraldehyde 3-phosphate + H+ + Pyruvate → CO2 + 1-deoxy-D-xylulose 5-phosphate in the cytosol. 1-deoxy-D-xylulose 5-phosphate synthase (EC 2.2.1.7), encoded by NZ_LR027880_1_1700.
- 1-deoxy-D-xylulose 5-phosphate + H+ + NADPH → 2-C-methyl-D-erythritol 4-phosphate + NADP+ in the cytosol. 1-deoxy-D-xylulose reductoisomerase (EC 1.1.1.267), encoded by NZ_LR027880_1_2113.
- 2-C-methyl-D-erythritol 4-phosphate + CTP + H+ → 4-(cytidine 5'-diphospho)-2-C-methyl-D-erythritol + Diphosphate in the cytosol. 2-C-methyl-D-erythritol 4-phosphate cytidylyltransferase (EC 2.7.7.60), encoded by NZ_LR027880_1_3254 or NZ_LR027880_1_757.
- 4-(cytidine 5'-diphospho)-2-C-methyl-D-erythritol + ATP → 2-phospho-4-(cytidine 5'-diphospho)-2-C-methyl-D-erythritol + ADP + H+ in the cytosol. 4-(cytidine 5'-diphospho)-2-C-methyl-D-erythritol kinase (EC 2.7.1.148), encoded by NZ_LR027880_1_3169.
- 2-phospho-4-(cytidine 5'-diphospho)-2-C-methyl-D-erythritol → 2-C-methyl-D-erythritol 2,4-cyclodiphosphate + CMP in the cytosol. 2-C-methyl-D-erythritol 2,4-cyclodiphosphate synthase (EC 4.6.1.12), encoded by NZ_LR027880_1_3069.
- 2-C-methyl-D-erythritol 2,4-cyclodiphosphate + NADH → 1-hydroxy-2-methyl-2-(E)-butenyl 4-diphosphate + H2O + NAD+ in the cytosol. 2C-methyl-D-erythritol 2,4 cyclodiphosphate dehydratase, encoded by NZ_LR027880_1_2111.
- H+ + 1-hydroxy-2-methyl-2-(E)-butenyl 4-diphosphate + NADH → Dimethylallyl diphosphate + H2O + NAD+ in the cytosol. 1-hydroxy-2-methyl-2-(E)-butenyl 4-diphosphate reductase (dmpp) (EC 1.17.1.2), encoded by NZ_LR027880_1_2063 or NZ_LR027880_1_2064.
- Dimethylallyl diphosphate + Isopentenyl diphosphate → Geranyl diphosphate + Diphosphate in the cytosol. Dimethylallyltranstransferase (EC 2.5.1.1), encoded by NZ_LR027880_1_1699.
- Geranyl diphosphate + Isopentenyl diphosphate → Farnesyl diphosphate + Diphosphate in the cytosol. Geranyltranstransferase (EC 2.5.1.10), encoded by NZ_LR027880_1_1699.
- Farnesyl diphosphate + 5 Isopentenyl diphosphate → All-trans-Octaprenyl diphosphate + 5 Diphosphate in the cytosol. Octaprenyl pyrophosphate synthase (EC 2.5.1.90), no gene assigned.
- 1,4-Dihydroxy-2-naphthoate + H+ + All-trans-Octaprenyl diphosphate → 2-Demethylmenaquinol 8 + CO2 + Diphosphate in the cytosol. 1,4-dihydroxy-2-naphthoate octaprenyltransferase (EC 2.5.1.74), no gene assigned.
- 2-Demethylmenaquinol 8 + S-Adenosyl-L-methionine → S-Adenosyl-L-homocysteine + H+ + Menaquinol 8 in the cytosol. S-adenosylmethione:2-demthylmenaquinole methyltransferase (menaquinone 8) (EC 2.1.1.163), encoded by NZ_LR027880_1_3630.
- Farnesyl diphosphate + 8 Isopentenyl diphosphate → 8 Diphosphate + Undecaprenyl diphosphate in the cytosol. Undecaprenyl diphosphate synthase (EC 2.5.1, 2.5.1.31, 2.5.1.), encoded by NZ_LR027880_1_2115.
- H+ + 1-hydroxy-2-methyl-2-(E)-butenyl 4-diphosphate + NADH → H2O + Isopentenyl diphosphate + NAD+ in the cytosol. 1-hydroxy-2-methyl-2-(E)-butenyl 4-diphosphate reductase (ipdp) (EC 1.17.1.2), encoded by NZ_LR027880_1_2063 or NZ_LR027880_1_2064.
- ATP + L-Cysteine + 1-deoxy-D-xylulose 5-phosphate + L-Tyrosine → 4-Methyl-5-(2-phosphoethyl)-thiazole + L-Alanine + AMP + CO2 + H+ + H2O + Diphosphate + 4-Hydroxy-benzyl alcohol in the cytosol. Thiazole phosphate synthesis, encoded by NZ_LR027880_1_1718 or NZ_LR027880_1_1719 or NZ_LR027880_1_2625 or (NZ_LR027880_1_3007 and NZ_LR027880_1_3702) or (NZ_LR027880_1_1719 and NZ_LR027880_1_1720 and NZ_LR027880_1_3008) or (NZ_LR027880_1_1719 and NZ_LR027880_1_1720 and NZ_LR027880_1_3215) or (NZ_LR027880_1_1719 and NZ_LR027880_1_1720 and NZ_LR027880_1_3008 and NZ_LR027880_1_3702).
- 2-Methyl-4-amino-5-hydroxymethylpyrimidine diphosphate + 4-Methyl-5-(2-phosphoethyl)-thiazole + H+ → Diphosphate + Thiamin monophosphate in the cytosol. Thiamine-phosphate diphosphorylase (EC 2.5.1.3), encoded by NZ_LR027880_1_1721 or NZ_LR027880_1_3553.
- ATP + Thiamin monophosphate → ADP + Thiamine diphosphate in the cytosol. Thiamine-phosphate kinase (EC 2.7.4.16), encoded by NZ_LR027880_1_3349.
- L-Alanine + Pyridoxal 5'-phosphate → Pyridoxamine 5'-phosphate + Pyruvate in the cytosol. Alanine transaminase, encoded by NZ_LR027880_1_886.
- H2O + O2 + Pyridoxamine 5'-phosphate → Hydrogen peroxide + Ammonium + Pyridoxal 5'-phosphate in the cytosol. Pyridoxamine 5'-phosphate oxidase (EC 1.4.3.5), encoded by NZ_LR027880_1_1946.
- D-Alanine + Pyridoxal 5'-phosphate → Pyridoxamine 5'-phosphate + Pyruvate in the cytosol. D-alanine transaminase, encoded by NZ_LR027880_1_886.
- ATP + Dehydroglycine + 1-deoxy-D-xylulose 5-phosphate + H+ + IscS with bound sulfur + NADPH → 4-Methyl-5-(2-phosphoethyl)-thiazole + AMP + CO2 + 2 H2O + IscS sulfur acceptor protein + NADP+ + Diphosphate in the cytosol. Thiazole phosphate synthesis, encoded by NZ_LR027880_1_2660 or NZ_LR027880_1_357 or (NZ_LR027880_1_1720 and NZ_LR027880_1_3008) or (NZ_LR027880_1_2660 and NZ_LR027880_1_303) or (NZ_LR027880_1_2660 and NZ_LR027880_1_304) or (NZ_LR027880_1_303 and NZ_LR027880_1_357) or (NZ_LR027880_1_304 and NZ_LR027880_1_357) or (NZ_LR027880_1_1720 and NZ_LR027880_1_3008 and NZ_LR027880_1_3702) or (NZ_LR027880_1_2660 and NZ_LR027880_1_303 and NZ_LR027880_1_304) or (NZ_LR027880_1_303 and NZ_LR027880_1_304 and NZ_LR027880_1_357).
- L-Cysteine + IscS sulfur acceptor protein → L-Alanine + IscS with bound sulfur in the cytosol. ISC Cysteine desulfuration, encoded by NZ_LR027880_1_2660 or NZ_LR027880_1_3008 or NZ_LR027880_1_357.
- [2Fe-1S] desulfurated iron-sulfur cluster + IscS with bound sulfur + IscU scaffold protein → 4 H+ + IscS sulfur acceptor protein + IscU with bound [2Fe-2S] cluster in the cytosol. ISC [2Fe-2S] regeneration, encoded by NZ_LR027880_1_2660 or NZ_LR027880_1_357 or (NZ_LR027880_1_3008 and NZ_LR027880_1_358).
- FADH2 + 2 Fe2+ + 2 IscS with bound sulfur + IscU with bound [2Fe-2S] cluster → FAD + 6 H+ + 2 IscS sulfur acceptor protein + IscU with two bound [2Fe-2S] clusters in the cytosol. ISC [2Fe-2S] Synthesis II, encoded by NZ_LR027880_1_2660 or NZ_LR027880_1_357 or (NZ_LR027880_1_3008 and NZ_LR027880_1_358).
- FADH2 + 2 H+ + IscU with two bound [2Fe-2S] clusters → FAD + IscU with bound [4Fe-4S] cluster in the cytosol. ISC [4Fe-4S] Reduction, encoded by NZ_LR027880_1_2660 or NZ_LR027880_1_357 or NZ_LR027880_1_358.
- 4 H+ + IscU with bound [4Fe-4S] cluster → [4Fe-4S] iron-sulfur cluster + IscU scaffold protein in the cytosol. ISC [4Fe-4S] Transfer, encoded by NZ_LR027880_1_2660 or NZ_LR027880_1_357 or NZ_LR027880_1_358.
- [4Fe-4S] iron-sulfur cluster + 2 S-Adenosyl-L-methionine + H+ + NAD+ + Octanoate (protein bound) → [2Fe-2S] iron-sulfur cluster + 2 5'-Deoxyadenosine + 2 Fe2+ + Lipoate (protein bound) + 2 L-Methionine + NADH in the cytosol. Lipoate synthase, no gene assigned.
- [2Fe-2S] iron-sulfur cluster + S-Adenosyl-L-methionine + Dethiobiotin → [2Fe-1S] desulfurated iron-sulfur cluster + Biotin + 5'-Deoxyadenosine + H+ + L-Methionine in the cytosol. Biotin synthase, encoded by NZ_LR027880_1_51.
- Dethiobiotin + 2 Sulfur ⇌ Biotin + Hydrogen sulfide in the cytosol. Biotin synthase (EC 2.8.1.6), encoded by NZ_LR027880_1_2626.
- 5'-Deoxyadenosine + H2O → 5'-deoxyribose + Adenine in the cytosol. 5'-deoxyadenosine nuclosidase, no gene assigned.
- Fe2+ + Protoporphyrin → 2 H+ + Protoheme in the cytosol. Ferrochelatase (EC 4.99.1.1), no gene assigned.
- Fe2+ + Sirohydrochlorin → 3 H+ + Siroheme in the cytosol. Sirohydrochlorin ferrochelatase (EC 4.99.1.4), encoded by NZ_LR027880_1_240.
- 4 H+ + IscU with bound [2Fe-2S] cluster → [2Fe-2S] iron-sulfur cluster + IscU scaffold protein in the cytosol. ISC [2Fe-2S] Transfer, encoded by NZ_LR027880_1_2660 or NZ_LR027880_1_357 or NZ_LR027880_1_358.
- IscS with bound sulfur + MoaD Protein with bound AMP + NADH → AMP + IscS sulfur acceptor protein + MoaD Protein with thiocarboxylate + NAD+ in the cytosol. MoaD sulfuration (nadh, assumed), encoded by NZ_LR027880_1_2660 or NZ_LR027880_1_3008 or NZ_LR027880_1_357.
- Cyclic pyranopterin monophosphate + Cu2+ + 2 MoaD Protein with thiocarboxylate → 5 H+ + 2 MoaD Protein with carboxylate + Molybdopterin in the cytosol. Molybdopterin synthase, encoded by NZ_LR027880_1_384.
- ATP + H+ + MoaD Protein with carboxylate → MoaD Protein with bound AMP + Diphosphate in the cytosol. Molybdopterin synthase sulfurylase, encoded by NZ_LR027880_1_3702.
- ATP + H+ + Molybdopterin → Adenylated molybdopterin + Diphosphate in the cytosol. Molybdopterin adenylyltransferase (EC 2.7.7.75), encoded by NZ_LR027880_1_376.
- Molybdenum cofactor + Adenylated molybdopterin → AMP + Bis-molybdenum cofactor + Cu2+ in the cytosol. Bis-molybdenum cofactor synthase, encoded by NZ_LR027880_1_382.
- Bis-molybdenum cofactor + GTP + H+ → Bis-molybdopterin mono-guanine dinucleotide + Diphosphate in the cytosol. Bis-molybdopterin guanine dinucleotide synthase (single GDP), encoded by NZ_LR027880_1_3973.
- Bis-molybdopterin mono-guanine dinucleotide + GTP + H+ → Bis-molybdopterin guanine dinucleotide + Diphosphate in the cytosol. Bis-molybdopterin guanine dinucleotide synthase, encoded by NZ_LR027880_1_3973.
- 2 H+ + Molybdate + Adenylated molybdopterin → AMP + Cu2+ + H2O + Molybdenum cofactor in the cytosol. Molybdenum cofactor synthase, encoded by NZ_LR027880_1_382.
- ATP + L-Glutamate + TRNA (Glu) → AMP + L-Glutamyl-tRNA(Glu) + Diphosphate in the cytosol. Glutamyl-tRNA synthetase (EC 6.1.1.24), encoded by NZ_LR027880_1_2183.
- L-Glutamyl-tRNA(Glu) + H+ + NADPH → L-Glutamate 1-semialdehyde + NADP+ + TRNA (Glu) in the cytosol. Glutamyl-tRNA reductase (EC 1.2.1.70), no gene assigned.
- L-Glutamate 1-semialdehyde ⇌ 5-Amino-4-oxopentanoate in the cytosol. Glutamate-1-semialdehyde aminotransferase (EC 5.4.3.8), no gene assigned.
- 2 5-Amino-4-oxopentanoate → H+ + 2 H2O + Porphobilinogen in the cytosol. Porphobilinogen synthase (EC 4.2.1.24), no gene assigned.
- H2O + 4 Porphobilinogen → Hydroxymethylbilane + 4 Ammonium in the cytosol. Hydroxymethylbilane synthase (EC 4.3.1.8), no gene assigned.
- Hydroxymethylbilane → H2O + Uroporphyrinogen III in the cytosol. Uroporphyrinogen-III synthase (EC 4.2.1.75), no gene assigned.
- 2 S-Adenosyl-L-methionine + Uroporphyrinogen III → 2 S-Adenosyl-L-homocysteine + Dihydrosirohydrochlorin + H+ in the cytosol. Uroporphyrinogen methyltransferase (EC 2.1.1.107), encoded by NZ_LR027880_1_240.
- Dihydrosirohydrochlorin + NAD+ → H+ + NADH + Sirohydrochlorin in the cytosol. Sirohydrochlorin dehydrogenase (NAD) (EC 1.3.1.76), encoded by NZ_LR027880_1_240.
- 4 H+ + Uroporphyrinogen III → 4 CO2 + Coproporphyrinogen III in the cytosol. Uroporphyrinogen decarboxylase (uroporphyrinogen III) (EC 4.1.1.37), no gene assigned.
- Coproporphyrinogen III + 2 H+ + O2 → 2 CO2 + 2 H2O + Protoporphyrinogen IX in the cytosol. Coproporphyrinogen oxidase (O2 required) (EC 1.3.3.3), encoded by NZ_LR027880_1_3112.
- 1.5 O2 + Protoporphyrinogen IX → 3 H2O + Protoporphyrin in the cytosol. Protoporphyrinogen oxidase (aerobic) (EC 1.3.3.4), encoded by NZ_LR027880_1_2792.
- 2 S-Adenosyl-L-methionine + Coproporphyrinogen III → 2 CO2 + 2 5'-Deoxyadenosine + 2 L-Methionine + Protoporphyrinogen IX in the cytosol. Oxygen Independent coproporphyrinogen-III oxidase (EC 1.3.99.22), encoded by NZ_LR027880_1_3354.
- 5-amino-1-(5-phospho-D-ribosyl)imidazole + H2O + NAD+ → 4-Amino-2-methyl-5-phosphomethylpyrimidine + 2 Formate + 3 H+ + NADH in the cytosol. 4-amino-2-methyl-5-phosphomethylpyrimidine synthetase, encoded by NZ_LR027880_1_3059.
- 4-Amino-2-methyl-5-phosphomethylpyrimidine + ATP → 2-Methyl-4-amino-5-hydroxymethylpyrimidine diphosphate + ADP in the cytosol. Phosphomethylpyrimidine kinase (EC 2.7.4.7), encoded by NZ_LR027880_1_1524.
- L-Aspartate + H+ → Beta-Alanine + CO2 in the cytosol. Aspartate 1-decarboxylase (EC 4.1.1.15), encoded by NZ_LR027880_1_16.
- Beta-Alanine + ATP + (R)-Pantoate → AMP + H+ + (R)-Pantothenate + Diphosphate in the cytosol. Pantothenate synthase (EC 6.3.2.1), encoded by NZ_LR027880_1_15.
- ATP + (R)-Pantothenate → D-4'-Phosphopantothenate + ADP + H+ in the cytosol. Pantothenate kinase (EC 2.7.1.33), encoded by NZ_LR027880_1_1715 or NZ_LR027880_1_3779.
- D-4'-Phosphopantothenate + CTP + L-Cysteine → N-((R)-4-Phosphopantothenoyl)-L-cysteine + CMP + H+ + Diphosphate in the cytosol. Phosphopantothenate-cysteine ligase (EC 6.3.2.5), encoded by NZ_LR027880_1_3251.
- N-((R)-4-Phosphopantothenoyl)-L-cysteine + H+ → CO2 + Pantetheine 4'-phosphate in the cytosol. Phosphopantothenoylcysteine decarboxylase (EC 4.1.1.36), encoded by NZ_LR027880_1_3251.
- ATP + H+ + Pantetheine 4'-phosphate → Dephospho-CoA + Diphosphate in the cytosol. Pantetheine-phosphate adenylyltransferase (EC 2.7.7.3), encoded by NZ_LR027880_1_1844.
- ATP + Dephospho-CoA → ADP + CoA + H+ in the cytosol. Dephospho-CoA kinase (EC 2.7.1.24), encoded by NZ_LR027880_1_3051.
- L-Aspartate + O2 → H+ + Hydrogen peroxide + Iminoaspartate in the cytosol. L-aspartate oxidase (EC 1.4.3.16), no gene assigned.
- Dihydroxyacetone phosphate + Iminoaspartate → 2 H2O + Phosphate + Quinolinate in the cytosol. Quinolinate synthase (EC 2.5.1.72), encoded by NZ_LR027880_1_1832.
- 2 H+ + 5-Phospho-alpha-D-ribose 1-diphosphate + Quinolinate → CO2 + Nicotinate D-ribonucleotide + Diphosphate in the cytosol. Nicotinate-nucleotide diphosphorylase (carboxylating) (EC 2.4.2.19), encoded by NZ_LR027880_1_1834.
- S-Adenosyl-L-methionine + Dethiobiotin + Sulfur → Biotin + 5'-Deoxyadenosine + H+ + L-Methionine in the cytosol. Biotin synthase (EC 2.8.1.6), encoded by NZ_LR027880_1_51.
- GTP + H2O → Cyclic pyranopterin monophosphate + Diphosphate in the cytosol. Cyclic pyranopterin monophosphate synthase (EC 4.1.99.18), encoded by NZ_LR027880_1_375 and NZ_LR027880_1_383.
- D-Ribulose 5-phosphate → 3,4-dihydroxy-2-butanone 4-phosphate + Formate + H+ in the cytosol. 3,4-Dihydroxy-2-butanone-4-phosphate synthase (EC 4.1.99.12), encoded by NZ_LR027880_1_368.
- 4-(1-D-Ribitylamino)-5-aminouracil + 3,4-dihydroxy-2-butanone 4-phosphate → 6,7-Dimethyl-8-(1-D-ribityl)lumazine + 2 H2O + Phosphate in the cytosol. Riboflavin synthase (EC 2.5.1.78), encoded by NZ_LR027880_1_369 or (NZ_LR027880_1_367 and NZ_LR027880_1_369).
- 2 6,7-Dimethyl-8-(1-D-ribityl)lumazine → 4-(1-D-Ribitylamino)-5-aminouracil + Riboflavin in the cytosol. Riboflavin synthase (EC 2.5.1.9), encoded by NZ_LR027880_1_369 or (NZ_LR027880_1_367 and NZ_LR027880_1_369).
- ATP + Riboflavin → ADP + FMN + H+ in the cytosol. Riboflavin kinase (EC 2.7.1.26), encoded by NZ_LR027880_1_2085.
- ATP + FMN + H+ → FAD + Diphosphate in the cytosol. FMN adenylyltransferase (EC 2.7.7.2), encoded by NZ_LR027880_1_2085.
- FMN + H+ + NADH → Reduced FMN + NAD+ in the cytosol. FMN reductase (EC 1.5.1.42), encoded by NZ_LR027880_1_3286.
- ATP + GDP → AMP + H+ + Guanosine 3',5'-bis(diphosphate) in the cytosol. GDP diphosphokinase (EC 2.7.6.5), encoded by NZ_LR027880_1_1360.
- H2O + Guanosine 3',5'-bis(diphosphate) → GDP + Diphosphate in the cytosol. Guanosine-3',5'-bis(diphosphate) 3'-diphosphatase (EC 3.1.7.2), encoded by NZ_LR027880_1_1360.
- Oxidized glutathione + H+ + NADPH ⇌ 2 Reduced glutathione + NADP+ in the cytosol. Glutathione oxidoreductase (EC 1.8.1.7), no gene assigned.
- GTP + H2O → 2-Amino-4-hydroxy-6-(erythro-1,2,3-trihydroxypropyl)dihydropteridine triphosphate + Formate + H+ in the cytosol. GTP cyclohydrolase I (EC 3.5.4.16), no gene assigned.
- 2-Amino-4-hydroxy-6-(erythro-1,2,3-trihydroxypropyl)dihydropteridine triphosphate + H2O → Dihydroneopterin monophosphate + H+ + Diphosphate in the cytosol. Dihydroneopterin triphosphate pyrophosphatase (EC 3.6.1.67), encoded by NZ_LR027880_1_2813 or NZ_LR027880_1_2938 or NZ_LR027880_1_804.
- Dihydroneopterin monophosphate + H2O → Dihydroneopterin + Phosphate in the cytosol. Dihydroneopterin monophosphate dephosphorylase (EC 3.6.1.-), encoded by NZ_LR027880_1_2813.
- Dihydroneopterin ⇌ 6-hydroxymethyl dihydropterin + Glycolaldehyde in the cytosol. Dihydroneopterin aldolase reversible (EC 4.1.2.25), encoded by NZ_LR027880_1_1266.
- 6-hydroxymethyl dihydropterin + ATP → 6-hydroxymethyl-dihydropterin pyrophosphate + AMP + H+ in the cytosol. 6-hydroxymethyl-dihydropterin pyrophosphokinase (EC 2.7.6.3), no gene assigned.
- GTP + 3 H2O → 2,5-Diamino-6-(ribosylamino)-4-(3H)-pyrimidinone 5'-phosphate + Formate + 2 H+ + Diphosphate in the cytosol. GTP cyclohydrolase II (25drapp) (EC 3.5.4.25), encoded by NZ_LR027880_1_368.
- 2,5-Diamino-6-(ribosylamino)-4-(3H)-pyrimidinone 5'-phosphate + H+ + H2O → 5-Amino-6-(5'-phosphoribosylamino)uracil + Ammonium in the cytosol. Diaminohydroxyphosphoribosylaminopryrimidine deaminase (25drapp) (EC 3.5.4.26), encoded by NZ_LR027880_1_366.
- 5-Amino-6-(5'-phosphoribosylamino)uracil + H+ + NADPH → 5-Amino-6-(5'-phosphoribitylamino)uracil + NADP+ in the cytosol. 5-amino-6-(5-phosphoribosylamino)uracil reductase (EC 1.1.1.193), encoded by NZ_LR027880_1_366 or NZ_LR027880_1_369.
- 5-Amino-6-(5'-phosphoribitylamino)uracil + H2O → 4-(1-D-Ribitylamino)-5-aminouracil + Phosphate in the cytosol. Pyrimidine phosphatase (EC 3.1.3.-), encoded by NZ_LR027880_1_369.
- ATP + GTP → AMP + Guanosine 3'-diphosphate 5'-triphosphate + H+ in the cytosol. GTP diphosphokinase (EC 2.7.6.5), encoded by NZ_LR027880_1_1110 or NZ_LR027880_1_1360 or NZ_LR027880_1_3114.
- Guanosine 3'-diphosphate 5'-triphosphate + H2O → GTP + Diphosphate in the cytosol. Guanosine 3'-diphosphate 5'-triphosphate 3'-diphosphatase (EC 3.1.7.2), encoded by NZ_LR027880_1_1360.
- 4-Amino-5-hydroxymethyl-2-methylpyrimidine + ATP → 4-Amino-2-methyl-5-phosphomethylpyrimidine + ADP + H+ in the cytosol. Hydroxymethylpyrimidine kinase (ATP) (EC 2.7.1.49), encoded by NZ_LR027880_1_1524.
- H+ + Octanoyl-ACP (n-C8:0ACP) → Acyl carrier protein + Octanoate (protein bound) in the cytosol. Lipoyl(octanoyl) transferase, no gene assigned.
- 3-Methyl-2-oxobutanoate + H2O + 5,10-Methylenetetrahydrofolate → 2-Dehydropantoate + 5,6,7,8-Tetrahydrofolate in the cytosol. 3-methyl-2-oxobutanoate hydroxymethyltransferase (EC 2.1.2.11), encoded by NZ_LR027880_1_14.
- 2-Dehydropantoate + H+ + NADPH → NADP+ + (R)-Pantoate in the cytosol. 2-dehydropantoate 2-reductase (EC 1.1.1.169), encoded by NZ_LR027880_1_1765.
- H2O + NAD+ → AMP + 2 H+ + NMN in the cytosol. NAD diphosphatase (EC 3.6.1.9), encoded by NZ_LR027880_1_1690 or NZ_LR027880_1_2896.
- ATP + H+ + NMN → NAD+ + Diphosphate in the cytosol. Nicotinamide-nucleotide adenylyltransferase (EC 2.7.7.18), encoded by NZ_LR027880_1_1871.
- ATP + NAD+ → ADP + H+ + NADP+ in the cytosol. NAD kinase (EC 2.7.1.23), encoded by NZ_LR027880_1_1702.
- ATP + Deamino-NAD+ + Ammonium → AMP + H+ + NAD+ + Diphosphate in the cytosol. NAD synthase (nh3) (EC 6.3.1.5), encoded by NZ_LR027880_1_923.
- H2O + Nicotinamide → Nicotinate + Ammonium in the cytosol. Nicotinamidase (EC 3.5.1.19), encoded by NZ_LR027880_1_3957.
- O-Succinylbenzoyl-CoA → CoA + 1,4-Dihydroxy-2-naphthoate in the cytosol. Naphthoate synthase (EC 4.1.3.36), no gene assigned.
- ATP + N Ribosylnicotinamide C11H15N2O5 → ADP + H+ + NMN in the cytosol. Ribosylnicotinamide kinase (EC 2.7.1.22), encoded by NZ_LR027880_1_891.
- S-Adenosyl-L-methionine + NADPH + L-Tyrosine → P-Cresol + 5'-Deoxyadenosine + Dehydroglycine + H+ + L-Methionine + NADP+ in the cytosol. Tyrosine lyase (EC 4.1.99.19), encoded by NZ_LR027880_1_1719.
- L-Aspartate + Ubiquinone-8 → H+ + Iminoaspartate + Ubiquinol-8 in the cytosol. L-aspartate oxidase, no gene assigned.
- L-Aspartate + Fumarate → H+ + Iminoaspartate + Succinate in the cytosol. L-aspartate oxidase (EC 1.5.99), no gene assigned.
- Chorismate → 4-Hydroxybenzoate + Pyruvate in the cytosol. Chorismate pyruvate lyase (EC 4.1.3.40), no gene assigned.
- 4-Hydroxy-L-threonine + ATP → ADP + H+ + O-Phospho-4-hydroxy-L-threonine in the cytosol. 4-Hydroxy-L-threonine kinase (EC 2.7.1), no gene assigned.
- H2O + O-Phospho-4-hydroxy-L-threonine → 4-Hydroxy-L-threonine + Phosphate in the cytosol. 4-Hydroxy-L-threonine synthase (EC 4.2.3.1), encoded by NZ_LR027880_1_2050.

Genes: NZ_LR027880_1_2050, NZ_LR027880_1_1542, NZ_LR027880_1_886, NZ_LR027880_1_3630, NZ_LR027880_1_3059, NZ_LR027880_1_366, NZ_LR027880_1_369, NZ_LR027880_1_16, NZ_LR027880_1_382, NZ_LR027880_1_3973, NZ_LR027880_1_2626, NZ_LR027880_1_51, NZ_LR027880_1_3169, NZ_LR027880_1_375, NZ_LR027880_1_383, NZ_LR027880_1_3112, NZ_LR027880_1_3354, NZ_LR027880_1_368, NZ_LR027880_1_916, NZ_LR027880_1_1220, NZ_LR027880_1_1266, NZ_LR027880_1_1699, NZ_LR027880_1_2063, NZ_LR027880_1_2064, NZ_LR027880_1_2813, NZ_LR027880_1_2938, NZ_LR027880_1_804, NZ_LR027880_1_3051, NZ_LR027880_1_1765, NZ_LR027880_1_2113, NZ_LR027880_1_1700, NZ_LR027880_1_2085, NZ_LR027880_1_3286, NZ_LR027880_1_1360, NZ_LR027880_1_2183, NZ_LR027880_1_1110, NZ_LR027880_1_3114, NZ_LR027880_1_1524, NZ_LR027880_1_2660, NZ_LR027880_1_357, NZ_LR027880_1_3008, NZ_LR027880_1_358, NZ_LR027880_1_2111, NZ_LR027880_1_3069, NZ_LR027880_1_3254, NZ_LR027880_1_757, NZ_LR027880_1_14, NZ_LR027880_1_376, NZ_LR027880_1_384, NZ_LR027880_1_3702, NZ_LR027880_1_1690, NZ_LR027880_1_2896, NZ_LR027880_1_1702, NZ_LR027880_1_923, NZ_LR027880_1_1871, NZ_LR027880_1_3957, NZ_LR027880_1_1834, NZ_LR027880_1_15, NZ_LR027880_1_1715, NZ_LR027880_1_3779, NZ_LR027880_1_3251, NZ_LR027880_1_2792, NZ_LR027880_1_1844, NZ_LR027880_1_1946, NZ_LR027880_1_1832, NZ_LR027880_1_367, NZ_LR027880_1_891, NZ_LR027880_1_240, NZ_LR027880_1_1718, NZ_LR027880_1_1719, NZ_LR027880_1_2625, NZ_LR027880_1_3007, NZ_LR027880_1_1720, NZ_LR027880_1_3215, NZ_LR027880_1_303, NZ_LR027880_1_304, NZ_LR027880_1_3349, NZ_LR027880_1_1721, NZ_LR027880_1_3553, NZ_LR027880_1_2115